Cardiolipin Biosynthesis CL(16:0/18:1(9Z)/18:4(6Z,9Z,12Z,15Z)/22:5(7Z,10Z,13Z,16Z,19Z)) (SMP0206251)

Organism: Homo sapiens
Category: Metabolite Pathway / Metabolic

Description
Cardiolipin (CL) is an important component of the inner mitochondrial membrane where it constitutes about 20% of the total lipid composition. It is essential for the optimal function of numerous enzymes that are involved in mitochondrial energy metabolism (Wikipedia). Cardiolipin biosynthesis occurs mainly in the mitochondria, but there also exists an alternative synthesis route for CDP-diacylglycerol that takes place in the endoplasmic reticulum. This second route may supplement this pathway. All membrane-localized enzymes are coloured dark green in the image. First, dihydroxyacetone phosphate (or glycerone phosphate) from glycolysis is used by the cytosolic enzyme glycerol-3-phosphate dehydrogenase [NAD(+)] to synthesize sn-glycerol 3-phosphate. Second, the mitochondrial outer membrane enzyme glycerol-3-phosphate acyltransferase esterifies an acyl-group to the sn-1 position of sn-glycerol 3-phosphate to form 1-acyl-sn-glycerol 3-phosphate (lysophosphatidic acid or LPA). Third, the enzyme 1-acyl-sn-glycerol-3-phosphate acyltransferase converts LPA into phosphatidic acid (PA or 1,2-diacyl-sn-glycerol 3-phosphate) by esterifying an acyl-group to the sn-2 position of the glycerol backbone. PA is then transferred to the inner mitochondrial membrane to continue cardiolipin synthesis. Fourth, magnesium-dependent phosphatidate cytidylyltransferase catalyzes the conversion of PA into CDP-diacylglycerol. Fifth, CDP-diacylglycerol--glycerol-3-phosphate 3-phosphatidyltransferase synthesizes phosphatidylglycerophosphate (PGP). Sixth, phosphatidylglycerophosphatase and protein-tyrosine phosphatase dephosphorylates PGP to form phosphatidylglycerol (PG). Last, cardiolipin synthase catalyzes the synthesis of cardiolipin by transferring a phosphatidyl group from a second CDP-diacylglycerol to PG. It requires a divalent metal cation cofactor.

References
PMID 16678169, PMID 21173190, PMID 22409430, PMID 16460752, PMID 24549054, PMID 7772607, PMID 14702039, PMID 17974005